N-glycan degradation in Escherichia coli KTE195
Subsystem of AGORA2 Escherichia coli KTE195, a genome-scale metabolic model of Escherichia coli KTE195, version 2.01. It holds 8 reactions and 8 genes.

- CMP-N-acetyl-beta-neuraminate(2-) + alpha-N-acetylneuraminosyl-(2->3)-beta-D-galactosyl-(1->4)-beta-D-glucosylceramide(1-) <=> CMP + GD3 + H+ in the cytosol. CMP-N-acetylneuraminate:alpha-N-acetylneuraminyl-2,3-beta-D-galactoside alpha-2,8-N-acetylneuraminyltransferase, encoded by A151_RS18040.
- alpha-N-Acetylneuraminyl-2,3-beta-D-galactosyl-R + CMP-N-acetyl-beta-neuraminate(2-) <=> alpha-N-Acetylneuraminyl-2,8-alpha-N-acetylneuraminyl-2,3-beta-D- galactosyl-R + CMP + H+ in the cytosol. CMP-N-acetylneuraminate:alpha-N-acetylneuraminyl-2,3-beta-D-galactoside alpha-2,8-N-acetylneuraminyltransferase, encoded by A151_RS18040.
- N-acetylneuraminate + GT1b <=> GQ1 + H2O in the cytosol. Acylneuraminyl hydrolase, encoded by WP_000871487.1.
- N-acetylneuraminate + D-galactosyl-N-acylsphingosine + H+ <=> N-Acetylneuraminyl-Galactosylceramide + H2O in the cytosol. Acylneuraminyl hydrolase, encoded by WP_000871487.1.
- D-galactopyranose 1-phosphate + H2O <=> L-Galactose + phosphate in the cytosol. beta-L-galactose-1-phosphate phosphohydrolase, encoded by WP_001298457.1.
- Dolichyl phosphate D-mannose, human liver homolog + 10 H2O <=> dolichyl phosphate(2-) + 10 H+ + 10 D-Mannose in the cytosol. Dolichyl-beta-D-mannosyl-phosphate dolichylphosphohydrolase, encoded by WP_001329855.1.
- ganglioside GM1 + H2O <=> N-Acetyl-D-galactosaminyl-1,4-beta-N-acetylneuraminyl-2,3-alpha-D- galactosyl-1,4-beta-D-glucosylceramide + D-Galactose in the cytosol. D-Galactosyl-N-acetyl-D-galactosaminyl-(N-acetylneuraminyl)-D- galactosyl-D-glucosylceramide galactohydrolase, encoded by WP_016238281.1 or A151_RS18340.
- D-Galactosyl-1,4-beta-D-glucosyl-R + UDP-D-galactose(2-) <=> D-Galactosyl-1,3-beta-D-galactosyl-1,4-beta-D-glucosyl-R + H+ + UDP in the cytosol. UDP-alpha-D-galactose:D-galactosyl-(1->4)-beta-D-glucosyl-R 3-beta-galactosyltransferase, encoded by WP_000139678.1 or A151_RS19140.